A KEGG organism pathway
Organism: Escherichia coli O18:K1 PMV-1 (ExPEC) (Prokaryotes > Bacteria > Enterobacteria > Escherichia)
The steps and any description are KEGG's general ones. This genome's genes are matched to them by orthology.

Reaction sequence 1
1) Pyruvate => (S)-2-Acetolactate. (S)-2-Acetolactate + CO2 <=> 2 Pyruvate (R00226, EC 2.2.1.6). Catalysed by acetolactate synthase I/II/III large subunit: ilvI (ECOPMV1_00081), ilvB (ECOPMV1_04015), ilvG (ECOPMV1_04104); acetolactate synthase I/III small subunit: ilvH (ECOPMV1_00082), ilvN (ECOPMV1_04014); acetolactate synthase II small subunit: ilvM (ECOPMV1_04105).
2) (S)-2-Acetolactate <=> 3-Hydroxy-3-methyl-2-oxobutanoic acid (R05071, EC 1.1.1.86). Catalysed by ketol-acid reductoisomerase: ilvC (ECOPMV1_04110).
3) 3-Hydroxy-3-methyl-2-oxobutanoic acid => (R)-2,3-Dihydroxy-3-methylbutanoate. (R)-2,3-Dihydroxy-3-methylbutanoate + NADP+ <=> 3-Hydroxy-3-methyl-2-oxobutanoic acid + NADPH + H+ (R04440, EC 1.1.1.86). Catalysed by ketol-acid reductoisomerase: ilvC.
  Alternative to steps 2-3: (S)-2-Acetolactate => (R)-2,3-Dihydroxy-3-methylbutanoate. (R)-2,3-Dihydroxy-3-methylbutanoate + NADP+ <=> (S)-2-Acetolactate + NADPH + H+ (R04439, EC 1.1.1.86). Catalysed by ketol-acid reductoisomerase: ilvC.
4) (R)-2,3-Dihydroxy-3-methylbutanoate => 3-Methyl-2-oxobutanoic acid. (R)-2,3-Dihydroxy-3-methylbutanoate <=> 3-Methyl-2-oxobutanoic acid + H2O (R04441, EC 4.2.1.9). Catalysed by dihydroxy-acid dehydratase: ilvD_2 (ECOPMV1_04107).
5) 3-Methyl-2-oxobutanoic acid <=> L-Valine. L-Valine + 2-Oxoglutarate <=> 3-Methyl-2-oxobutanoic acid + L-Glutamate (R01214, EC 2.6.1.42). Catalysed by branched-chain amino acid aminotransferase: ilvE (ECOPMV1_04106).
6) New starting compound: 2-Oxobutanoate => (S)-2-Aceto-2-hydroxybutanoate. Pyruvate + 2-Oxobutanoate <=> (S)-2-Aceto-2-hydroxybutanoate + CO2 (R08648, EC 2.2.1.6). Catalysed by acetolactate synthase I/II/III large subunit: ilvI, ilvB, ilvG; acetolactate synthase I/III small subunit: ilvH, ilvN; acetolactate synthase II small subunit: ilvM.
7) (S)-2-Aceto-2-hydroxybutanoate <=> (R)-3-Hydroxy-3-methyl-2-oxopentanoate (R05069, EC 1.1.1.86). Catalysed by ketol-acid reductoisomerase: ilvC.
8) (R)-3-Hydroxy-3-methyl-2-oxopentanoate => (R)-2,3-Dihydroxy-3-methylpentanoate. (R)-2,3-Dihydroxy-3-methylpentanoate + NADP+ <=> (R)-3-Hydroxy-3-methyl-2-oxopentanoate + NADPH + H+ (R05068, EC 1.1.1.86). Catalysed by ketol-acid reductoisomerase: ilvC.
9) (R)-2,3-Dihydroxy-3-methylpentanoate => (S)-3-Methyl-2-oxopentanoic acid. (R)-2,3-Dihydroxy-3-methylpentanoate <=> (S)-3-Methyl-2-oxopentanoic acid + H2O (R05070, EC 4.2.1.9). Catalysed by dihydroxy-acid dehydratase: ilvD_2.
10) (S)-3-Methyl-2-oxopentanoic acid <=> L-Isoleucine. L-Isoleucine + 2-Oxoglutarate <=> (S)-3-Methyl-2-oxopentanoic acid + L-Glutamate (R02199, EC 2.6.1.42). Catalysed by branched-chain amino acid aminotransferase: ilvE.

Reaction sequence 2
1) L-Aspartate => 4-Phospho-L-aspartate. ATP + L-Aspartate <=> ADP + 4-Phospho-L-aspartate (R00480, EC 2.7.2.4). Catalysed by aspartate kinase: lysC (ECOPMV1_04404); bifunctional aspartokinase / homoserine dehydrogenase 1: thrA (ECOPMV1_00002); bifunctional aspartokinase / homoserine dehydrogenase 2: metL (ECOPMV1_04339).
2) 4-Phospho-L-aspartate => L-Aspartate 4-semialdehyde. L-Aspartate 4-semialdehyde + Orthophosphate + NADP+ <=> 4-Phospho-L-aspartate + NADPH + H+ (R02291, EC 1.2.1.11). Catalysed by aspartate-semialdehyde dehydrogenase: asd (ECOPMV1_03749).
3) L-Aspartate 4-semialdehyde => (2S,4S)-4-Hydroxy-2,3,4,5-tetrahydrodipicolinate. L-Aspartate 4-semialdehyde + Pyruvate <=> (2S,4S)-4-Hydroxy-2,3,4,5-tetrahydrodipicolinate + H2O (R10147, EC 4.3.3.7). Catalysed by 4-hydroxy-tetrahydrodipicolinate synthase: dapA_1 (ECOPMV1_00691), dapA_2 (ECOPMV1_02671), dapA_3 (ECOPMV1_03780).
4) (2S,4S)-4-Hydroxy-2,3,4,5-tetrahydrodipicolinate => 2,3,4,5-Tetrahydrodipicolinate. 2,3,4,5-Tetrahydrodipicolinate + NAD+ + H2O <=> (2S,4S)-4-Hydroxy-2,3,4,5-tetrahydrodipicolinate + NADH + H+ (R04198, EC 1.17.1.8). Catalysed by 4-hydroxy-tetrahydrodipicolinate reductase: dapB (ECOPMV1_00030). Alternatively: 2,3,4,5-Tetrahydrodipicolinate + NADP+ + H2O <=> (2S,4S)-4-Hydroxy-2,3,4,5-tetrahydrodipicolinate + NADPH + H+ (R04199, EC 1.17.1.8). Catalysed by 4-hydroxy-tetrahydrodipicolinate reductase: dapB.
5) 2,3,4,5-Tetrahydrodipicolinate => N-Succinyl-2-L-amino-6-oxoheptanedioate. Succinyl-CoA + 2,3,4,5-Tetrahydrodipicolinate + H2O <=> CoA + N-Succinyl-2-L-amino-6-oxoheptanedioate (R04365, EC 2.3.1.117). Catalysed by 2,3,4,5-tetrahydropyridine-2,6-dicarboxylate N-succinyltransferase: dapD (ECOPMV1_00170).
6) N-Succinyl-2-L-amino-6-oxoheptanedioate => N-Succinyl-LL-2,6-diaminoheptanedioate. N-Succinyl-LL-2,6-diaminoheptanedioate + 2-Oxoglutarate <=> N-Succinyl-2-L-amino-6-oxoheptanedioate + L-Glutamate (R04475, EC 2.6.1.17). Catalysed by acetylornithine/N-succinyldiaminopimelate aminotransferase: argD (ECOPMV1_03671).
7) N-Succinyl-LL-2,6-diaminoheptanedioate => LL-2,6-Diaminoheptanedioate. N-Succinyl-LL-2,6-diaminoheptanedioate + H2O <=> Succinate + LL-2,6-Diaminoheptanedioate (R02734, EC 3.5.1.18). Catalysed by succinyl-diaminopimelate desuccinylase: dapE (ECOPMV1_02663).
8) LL-2,6-Diaminoheptanedioate <=> meso-2,6-Diaminoheptanedioate (R02735, EC 5.1.1.7). Catalysed by diaminopimelate epimerase: dapF (ECOPMV1_04147).
9) meso-2,6-Diaminoheptanedioate => L-Lysine. meso-2,6-Diaminoheptanedioate <=> L-Lysine + CO2 (R00451, EC 4.1.1.20). Catalysed by diaminopimelate decarboxylase: lysA (ECOPMV1_03128).

Reaction sequence 3 (genes listed for only part of it)
1) L-Aspartate => 4-Phospho-L-aspartate. Reaction R00480 (lysC, thrA, metL), as in step 1 of reaction sequence 2.
2) 4-Phospho-L-aspartate => L-Aspartate 4-semialdehyde. Reaction R02291 (asd), as in step 2 of reaction sequence 2.
3) L-Aspartate 4-semialdehyde => L-Homoserine. L-Homoserine + NAD+ <=> L-Aspartate 4-semialdehyde + NADH + H+ (R01773, EC 1.1.1.3). Catalysed by bifunctional aspartokinase / homoserine dehydrogenase 1: thrA; bifunctional aspartokinase / homoserine dehydrogenase 2: metL. Alternatively: L-Homoserine + NADP+ <=> L-Aspartate 4-semialdehyde + NADPH + H+ (R01775, EC 1.1.1.3). Catalysed by bifunctional aspartokinase / homoserine dehydrogenase 1: thrA; bifunctional aspartokinase / homoserine dehydrogenase 2: metL.
4) L-Homoserine => O-Succinyl-L-homoserine. Succinyl-CoA + L-Homoserine <=> CoA + O-Succinyl-L-homoserine (R01777, EC 2.3.1.46). Catalysed by homoserine O-succinyltransferase/O-acetyltransferase: metA (ECOPMV1_04385).
5) O-Succinyl-L-homoserine => L-Cystathionine. O-Succinyl-L-homoserine + L-Cysteine <=> L-Cystathionine + Succinate (R03260, EC 2.5.1.48). Catalysed by cystathionine gamma-synthase: metB (ECOPMV1_04338).
6) From the product of step 3: L-Homoserine => O-Phospho-L-homoserine. ATP + L-Homoserine <=> ADP + O-Phospho-L-homoserine (R01771, EC 2.7.1.39). Catalysed by homoserine kinase: thrB (ECOPMV1_00003).
7) O-Phospho-L-homoserine => L-Cystathionine. Reaction R13363. No gene is listed for this step.
8) L-Cystathionine => L-Homocysteine. L-Cystathionine + H2O <=> L-Homocysteine + Ammonia + Pyruvate (R01286, EC 4.4.1.13). Catalysed by cysteine-S-conjugate beta-lyase: metC (ECOPMV1_03310); cysteine-S-conjugate beta-lyase: patB (ECOPMV1_01057), malY_1 (ECOPMV1_01717), malY_3 (ECOPMV1_03101).
9) L-Homocysteine => L-Methionine. 5-Methyltetrahydrofolate + L-Homocysteine <=> Tetrahydrofolate + L-Methionine (R00946, EC 2.1.1.13). Catalysed by 5-methyltetrahydrofolate--homocysteine methyltransferase: metH (ECOPMV1_04390). Alternatively: 5-Methyltetrahydropteroyltri-L-glutamate + L-Homocysteine <=> Tetrahydropteroyltri-L-glutamate + L-Methionine (R04405, EC 2.1.1.14). Catalysed by 5-methyltetrahydropteroyltriglutamate--homocysteine methyltransferase: metE (ECOPMV1_04167).

Reaction sequence 4
1) 5-Phospho-alpha-D-ribose 1-diphosphate => 1-(5-Phospho-D-ribosyl)-ATP. 1-(5-Phospho-D-ribosyl)-ATP + Diphosphate <=> ATP + 5-Phospho-alpha-D-ribose 1-diphosphate (R01071, EC 2.4.2.17). Catalysed by ATP phosphoribosyltransferase: hisG (ECOPMV1_02174).
2) 1-(5-Phospho-D-ribosyl)-ATP => Phosphoribosyl-AMP. 1-(5-Phospho-D-ribosyl)-ATP + H2O <=> Phosphoribosyl-AMP + Diphosphate (R04035, EC 3.6.1.31). Catalysed by phosphoribosyl-AMP cyclohydrolase / phosphoribosyl-ATP pyrophosphohydrolase: hisE (ECOPMV1_02181).
3) Phosphoribosyl-AMP => 5-(5-Phospho-D-ribosylaminoformimino)-1-(5-phosphoribosyl)-imidazole-4-carboxamide. Phosphoribosyl-AMP + H2O <=> 5-(5-Phospho-D-ribosylaminoformimino)-1-(5-phosphoribosyl)-imidazole-4-carboxamide (R04037, EC 3.5.4.19). Catalysed by phosphoribosyl-AMP cyclohydrolase / phosphoribosyl-ATP pyrophosphohydrolase: hisE.
4) 5-(5-Phospho-D-ribosylaminoformimino)-1-(5-phosphoribosyl)-imidazole-4-carboxamide <=> N-(5'-Phospho-D-1'-ribulosylformimino)-5-amino-1-(5''-phospho-D-ribosyl)-4-imidazolecarboxamide (R04640, EC 5.3.1.16). Catalysed by phosphoribosylformimino-5-aminoimidazole carboxamide ribotide isomerase: hisA (ECOPMV1_02179).
5) N-(5'-Phospho-D-1'-ribulosylformimino)-5-amino-1-(5''-phospho-D-ribosyl)-4-imidazolecarboxamide => D-erythro-1-(Imidazol-4-yl)glycerol 3-phosphate. N-(5'-Phospho-D-1'-ribulosylformimino)-5-amino-1-(5''-phospho-D-ribosyl)-4-imidazolecarboxamide + L-Glutamine <=> D-erythro-1-(Imidazol-4-yl)glycerol 3-phosphate + 1-(5'-Phosphoribosyl)-5-amino-4-imidazolecarboxamide + L-Glutamate (R04558, EC 4.3.2.10). Catalysed by imidazole glycerol-phosphate synthase subunit HisF: hisF (ECOPMV1_02180); imidazole glycerol-phosphate synthase subunit HisH: hisH (ECOPMV1_02178).
6) D-erythro-1-(Imidazol-4-yl)glycerol 3-phosphate => 3-(Imidazol-4-yl)-2-oxopropyl phosphate. D-erythro-1-(Imidazol-4-yl)glycerol 3-phosphate <=> 3-(Imidazol-4-yl)-2-oxopropyl phosphate + H2O (R03457, EC 4.2.1.19). Catalysed by imidazoleglycerol-phosphate dehydratase / histidinol-phosphatase: hisB (ECOPMV1_02177).
7) 3-(Imidazol-4-yl)-2-oxopropyl phosphate => L-Histidinol phosphate. L-Histidinol phosphate + 2-Oxoglutarate <=> 3-(Imidazol-4-yl)-2-oxopropyl phosphate + L-Glutamate (R03243, EC 2.6.1.9). Catalysed by histidinol-phosphate aminotransferase: hisC (ECOPMV1_02176).
8) L-Histidinol phosphate => L-Histidinol. L-Histidinol phosphate + H2O <=> L-Histidinol + Orthophosphate (R03013, EC 3.1.3.15). Catalysed by imidazoleglycerol-phosphate dehydratase / histidinol-phosphatase: hisB.
9) L-Histidinol => L-Histidinal. L-Histidinol + NAD+ <=> L-Histidinal + NADH + H+ (R03012, EC 1.1.1.23). Catalysed by histidinol dehydrogenase: hisD (ECOPMV1_02175).
10) L-Histidinal => L-Histidine. L-Histidinal + H2O + NAD+ <=> L-Histidine + NADH + H+ (R01163, EC 1.1.1.23). Catalysed by histidinol dehydrogenase: hisD.

Reaction sequence 5
1) Phosphoenolpyruvate + D-Erythrose 4-phosphate => 2-Dehydro-3-deoxy-D-arabino-heptonate 7-phosphate. Phosphoenolpyruvate + D-Erythrose 4-phosphate + H2O <=> 2-Dehydro-3-deoxy-D-arabino-heptonate 7-phosphate + Orthophosphate (R01826, EC 2.5.1.54). Catalysed by 3-deoxy-7-phosphoheptulonate synthase: aroG_1 (ECOPMV1_00757), aroG_2 (ECOPMV1_01803), aroF (ECOPMV1_02831).
2) 2-Dehydro-3-deoxy-D-arabino-heptonate 7-phosphate => 3-Dehydroquinate. 2-Dehydro-3-deoxy-D-arabino-heptonate 7-phosphate <=> 3-Dehydroquinate + Orthophosphate (R03083, EC 4.2.3.4). Catalysed by 3-dehydroquinate synthase: aroB (ECOPMV1_03695).
3) 3-Dehydroquinate => 3-Dehydroshikimate. 3-Dehydroquinate <=> 3-Dehydroshikimate + H2O (R03084, EC 4.2.1.10). Catalysed by 3-dehydroquinate dehydratase I: aroD (ECOPMV1_01792).
4) 3-Dehydroshikimate => Shikimate. Shikimate + NADP+ <=> 3-Dehydroshikimate + NADPH + H+ (R02413, EC 1.1.1.25). Catalysed by shikimate dehydrogenase: aroE (ECOPMV1_03592).
5) Shikimate => Shikimate 3-phosphate. ATP + Shikimate <=> ADP + Shikimate 3-phosphate (R02412, EC 2.7.1.71). Catalysed by shikimate kinase: aroL (ECOPMV1_00375), aroK (ECOPMV1_03696).
6) Shikimate 3-phosphate => 5-O-(1-Carboxyvinyl)-3-phosphoshikimate. Phosphoenolpyruvate + Shikimate 3-phosphate <=> Orthophosphate + 5-O-(1-Carboxyvinyl)-3-phosphoshikimate (R03460, EC 2.5.1.19). Catalysed by 3-phosphoshikimate 1-carboxyvinyltransferase: aroA (ECOPMV1_00945).
7) 5-O-(1-Carboxyvinyl)-3-phosphoshikimate => Chorismate. 5-O-(1-Carboxyvinyl)-3-phosphoshikimate <=> Chorismate + Orthophosphate (R01714, EC 4.2.3.5). Catalysed by chorismate synthase: aroC (ECOPMV1_02488).

Reaction sequence 6
1) Chorismate => Anthranilate. Chorismate + Ammonia <=> Anthranilate + Pyruvate + H2O (R00985, EC 4.1.3.27). Catalysed by anthranilate synthase component I: trpE (ECOPMV1_01459); anthranilate synthase/phosphoribosyltransferase: trpD (ECOPMV1_01458). Alternatively: Chorismate + L-Glutamine <=> Anthranilate + Pyruvate + L-Glutamate (R00986, EC 4.1.3.27). Catalysed by anthranilate synthase component I: trpE; anthranilate synthase/phosphoribosyltransferase: trpD.
2) Anthranilate => N-(5-Phospho-D-ribosyl)anthranilate. N-(5-Phospho-D-ribosyl)anthranilate + Diphosphate <=> Anthranilate + 5-Phospho-alpha-D-ribose 1-diphosphate (R01073, EC 2.4.2.18). Catalysed by anthranilate synthase/phosphoribosyltransferase: trpD.
3) N-(5-Phospho-D-ribosyl)anthranilate <=> 1-(2-Carboxyphenylamino)-1-deoxy-D-ribulose 5-phosphate (R03509, EC 5.3.1.24). Catalysed by indole-3-glycerol phosphate synthase / phosphoribosylanthranilate isomerase: trpC (ECOPMV1_01457).
4) 1-(2-Carboxyphenylamino)-1-deoxy-D-ribulose 5-phosphate => Indoleglycerol phosphate. 1-(2-Carboxyphenylamino)-1-deoxy-D-ribulose 5-phosphate <=> Indoleglycerol phosphate + CO2 + H2O (R03508, EC 4.1.1.48). Catalysed by indole-3-glycerol phosphate synthase / phosphoribosylanthranilate isomerase: trpC.
5) Indoleglycerol phosphate => L-Tryptophan. L-Serine + Indoleglycerol phosphate <=> L-Tryptophan + D-Glyceraldehyde 3-phosphate + H2O (R02722, EC 4.2.1.20). Catalysed by tryptophan synthase alpha chain: trpA (ECOPMV1_01455); tryptophan synthase beta chain: trpB (ECOPMV1_01456).

Reaction sequence 7
1) Glycerone phosphate <=> D-Glyceraldehyde 3-phosphate. D-Glyceraldehyde 3-phosphate <=> Glycerone phosphate (R01015, EC 5.3.1.1). Catalysed by triosephosphate isomerase (TIM): tpiA (ECOPMV1_04318).
2) D-Glyceraldehyde 3-phosphate <=> 3-Phospho-D-glyceroyl phosphate. D-Glyceraldehyde 3-phosphate + Orthophosphate + NAD+ <=> 3-Phospho-D-glyceroyl phosphate + NADH + H+ (R01061, EC 1.2.1.12). Catalysed by glyceraldehyde 3-phosphate dehydrogenase (phosphorylating): gap (ECOPMV1_01564), gapA (ECOPMV1_01876).
3) 3-Phospho-D-glyceroyl phosphate <=> 3-Phospho-D-glycerate. ATP + 3-Phospho-D-glycerate <=> ADP + 3-Phospho-D-glyceroyl phosphate (R01512, EC 2.7.2.3). Catalysed by phosphoglycerate kinase: pgk (ECOPMV1_03195).
4) 3-Phospho-D-glycerate <=> 2-Phospho-D-glycerate. 2-Phospho-D-glycerate <=> 3-Phospho-D-glycerate (R01518, EC 5.4.2.11, 5.4.2.12). Catalysed by 2,3-bisphosphoglycerate-dependent phosphoglycerate mutase: gpmA (ECOPMV1_00758); 2,3-bisphosphoglycerate-independent phosphoglycerate mutase: gpmI (ECOPMV1_03948); 2,3-bisphosphoglycerate-dependent phosphoglycerate mutase: cobC_2 (ECOPMV1_04857).
5) 2-Phospho-D-glycerate <=> Phosphoenolpyruvate. 2-Phospho-D-glycerate <=> Phosphoenolpyruvate + H2O (R00658, EC 4.2.1.11). Catalysed by enolase 1/2/3: eno (ECOPMV1_03035).
6) Phosphoenolpyruvate => Pyruvate. ATP + Pyruvate <=> ADP + Phosphoenolpyruvate (R00200, EC 2.7.1.40). Catalysed by pyruvate kinase: pykF_1 (ECOPMV1_01772), pykA (ECOPMV1_01947).

Reaction sequence 8
1) L-Glutamate => N-Acetyl-L-glutamate. Acetyl-CoA + L-Glutamate <=> CoA + N-Acetyl-L-glutamate (R00259, EC 2.3.1.1). Catalysed by amino-acid N-acetyltransferase: argA (ECOPMV1_03105).
2) N-Acetyl-L-glutamate => N-Acetyl-L-glutamate 5-phosphate. ATP + N-Acetyl-L-glutamate <=> ADP + N-Acetyl-L-glutamate 5-phosphate (R02649, EC 2.7.2.8). Catalysed by acetylglutamate kinase: argB (ECOPMV1_04362).
3) N-Acetyl-L-glutamate 5-phosphate => N-Acetyl-L-glutamate 5-semialdehyde. N-Acetyl-L-glutamate 5-semialdehyde + Orthophosphate + NADP+ <=> N-Acetyl-L-glutamate 5-phosphate + NADPH + H+ (R03443, EC 1.2.1.38). Catalysed by N-acetyl-gamma-glutamyl-phosphate reductase: argC (ECOPMV1_04361).
4) N-Acetyl-L-glutamate 5-semialdehyde => N-Acetylornithine. N-Acetylornithine + 2-Oxoglutarate <=> N-Acetyl-L-glutamate 5-semialdehyde + L-Glutamate (R02283, EC 2.6.1.11). Catalysed by acetylornithine/N-succinyldiaminopimelate aminotransferase: argD.
5) N-Acetylornithine => L-Ornithine. N-Acetylornithine + H2O <=> Acetate + L-Ornithine (R00669, EC 3.5.1.16). Catalysed by acetylornithine deacetylase: argE_2 (ECOPMV1_04360).

Reaction sequence 9
1) D-Fructose 6-phosphate + D-Glyceraldehyde 3-phosphate <=> D-Erythrose 4-phosphate + D-Xylulose 5-phosphate (R01067, EC 2.2.1.1). Catalysed by transketolase: tktB (ECOPMV1_02656), tktA_1 (ECOPMV1_03209), tktA_2 (ECOPMV1_04173).
2) D-Erythrose 4-phosphate + D-Fructose 6-phosphate <=> Sedoheptulose 7-phosphate + D-Glyceraldehyde 3-phosphate. Sedoheptulose 7-phosphate + D-Glyceraldehyde 3-phosphate <=> D-Erythrose 4-phosphate + D-Fructose 6-phosphate (R08575, EC 2.2.1.2). Catalysed by transaldolase: talB (ECOPMV1_00008), talA (ECOPMV1_02655).
3) Sedoheptulose 7-phosphate + D-Glyceraldehyde 3-phosphate <=> D-Ribose 5-phosphate + D-Xylulose 5-phosphate (R01641, EC 2.2.1.1). Catalysed by transketolase: tktB, tktA_1, tktA_2.
4) D-Xylulose 5-phosphate <=> D-Ribulose 5-phosphate. D-Ribulose 5-phosphate <=> D-Xylulose 5-phosphate (R01529, EC 5.1.3.1). Catalysed by ribulose-phosphate 3-epimerase: rpe (ECOPMV1_03692).
5) D-Ribulose 5-phosphate <=> D-Ribose 5-phosphate. D-Ribose 5-phosphate <=> D-Ribulose 5-phosphate (R01056, EC 5.3.1.6). Catalysed by ribose 5-phosphate isomerase A: rpiA (ECOPMV1_03186); ribose 5-phosphate isomerase B: rpiB (ECOPMV1_04551).

Reaction sequence 10
1) 3-Phospho-D-glycerate <=> 3-Phosphonooxypyruvate. 3-Phospho-D-glycerate + NAD+ <=> 3-Phosphonooxypyruvate + NADH + H+ (R01513, EC 1.1.1.95). Catalysed by D-3-phosphoglycerate dehydrogenase / 2-oxoglutarate reductase: serA_1 (ECOPMV1_03098), serA_2 (ECOPMV1_03185).
2) 3-Phosphonooxypyruvate <=> O-Phospho-L-serine. O-Phospho-L-serine + 2-Oxoglutarate <=> 3-Phosphonooxypyruvate + L-Glutamate (R04173, EC 2.6.1.52). Catalysed by phosphoserine aminotransferase: serC (ECOPMV1_00944).
3) O-Phospho-L-serine => L-Serine. O-Phospho-L-serine + H2O <=> L-Serine + Orthophosphate (R00582, EC 3.1.3.3). Catalysed by phosphoserine phosphatase: serB (ECOPMV1_04848).

Reaction sequence 11
1) Chorismate <=> Prephenate (R01715, EC 5.4.99.5). Catalysed by chorismate mutase / prephenate dehydratase: pheA (ECOPMV1_02829); chorismate mutase / prephenate dehydrogenase: tyrA (ECOPMV1_02830).
2) Prephenate => Phenylpyruvate. Prephenate <=> Phenylpyruvate + H2O + CO2 (R01373, EC 4.2.1.51). Catalysed by chorismate mutase / prephenate dehydratase: pheA.
3) Phenylpyruvate => L-Phenylalanine. L-Phenylalanine + 2-Oxoglutarate <=> Phenylpyruvate + L-Glutamate (R00694, EC 2.6.1.1, 2.6.1.57, 2.6.1.9). Catalysed by aspartate aminotransferase: aspC_1 (ECOPMV1_00965); histidinol-phosphate aminotransferase: hisC; aromatic-amino-acid transaminase: tyrB (ECOPMV1_04496).

Reaction sequence 12
1) Chorismate => Prephenate. Reaction R01715 (pheA, tyrA), as in step 1 of reaction sequence 11.
2) Prephenate => 3-(4-Hydroxyphenyl)pyruvate. Prephenate + NAD+ <=> 3-(4-Hydroxyphenyl)pyruvate + CO2 + NADH + H+ (R01728, EC 1.3.1.12). Catalysed by chorismate mutase / prephenate dehydrogenase: tyrA.
3) 3-(4-Hydroxyphenyl)pyruvate => L-Tyrosine. L-Tyrosine + 2-Oxoglutarate <=> 3-(4-Hydroxyphenyl)pyruvate + L-Glutamate (R00734, EC 2.6.1.1, 2.6.1.57, 2.6.1.9). Catalysed by aspartate aminotransferase: aspC_1; histidinol-phosphate aminotransferase: hisC; aromatic-amino-acid transaminase: tyrB.

Reaction sequence 13
1) Oxaloacetate + Acetyl-CoA => Citrate. Citrate + CoA <=> Acetyl-CoA + H2O + Oxaloacetate (R00351, EC 2.3.3.1, 2.3.3.5). Catalysed by citrate synthase: gltA (ECOPMV1_00723); 2-methylcitrate synthase: prpC (ECOPMV1_00339).
2) Citrate => Isocitrate. Citrate <=> cis-Aconitate + H2O (R01325, EC 4.2.1.3). Catalysed by aconitate hydratase 2 / 2-methylisocitrate dehydratase: acnB (ECOPMV1_00124); aconitate hydratase A / 2-methylisocitrate dehydratase: acnA (ECOPMV1_01474). Then: Isocitrate <=> cis-Aconitate + H2O (R01900, EC 4.2.1.3). Catalysed by aconitate hydratase 2 / 2-methylisocitrate dehydratase: acnB; aconitate hydratase A / 2-methylisocitrate dehydratase: acnA. Alternatively: Citrate <=> Isocitrate (R01324, EC 4.2.1.3). Catalysed by aconitate hydratase 2 / 2-methylisocitrate dehydratase: acnB; aconitate hydratase A / 2-methylisocitrate dehydratase: acnA.
3) Isocitrate => 2-Oxoglutarate. Isocitrate + NADP+ <=> Oxalosuccinate + NADPH + H+ (R01899, EC 1.1.1.42). Catalysed by isocitrate dehydrogenase: icd_1 (ECOPMV1_01215). Then: Oxalosuccinate <=> 2-Oxoglutarate + CO2 (R00268, EC 1.1.1.42). Catalysed by isocitrate dehydrogenase: icd_1. Alternatively: Isocitrate + NADP+ <=> 2-Oxoglutarate + CO2 + NADPH + H+ (R00267, EC 1.1.1.42). Catalysed by isocitrate dehydrogenase: icd_1.

Reaction sequence 14
1) Carbamoyl phosphate + L-Ornithine => L-Citrulline. Carbamoyl phosphate + L-Ornithine <=> Orthophosphate + L-Citrulline (R01398, EC 2.1.3.3). Catalysed by ornithine carbamoyltransferase: argF (ECOPMV1_04718), argI (ECOPMV1_04722).
2) L-Citrulline + L-Aspartate => N-(L-Arginino)succinate. ATP + L-Citrulline + L-Aspartate <=> AMP + Diphosphate + N-(L-Arginino)succinate (R01954, EC 6.3.4.5). Catalysed by argininosuccinate synthase: argG (ECOPMV1_03481).
3) N-(L-Arginino)succinate => L-Arginine + Fumarate. N-(L-Arginino)succinate <=> Fumarate + L-Arginine (R01086, EC 4.3.2.1). Catalysed by argininosuccinate lyase: argH (ECOPMV1_04363).

Reaction sequence 15
1) L-Serine => O-Acetyl-L-serine. L-Serine + Acetyl-CoA <=> O-Acetyl-L-serine + CoA (R00586, EC 2.3.1.30). Catalysed by serine O-acetyltransferase: cysE_2 (ECOPMV1_03943).
2) O-Acetyl-L-serine + Hydrogen sulfide => L-Cysteine. O-Acetyl-L-serine + Hydrogen sulfide <=> L-Cysteine + Acetate (R00897, EC 2.5.1.47). Catalysed by cysteine synthase: cysK (ECOPMV1_02617).

Reaction sequence 16 (genes listed for only part of it)
1) D-Ribulose 5-phosphate + Formaldehyde <=> D-arabino-Hex-3-ulose 6-phosphate. Reaction R05338. No gene is listed for this step.
2) D-arabino-Hex-3-ulose 6-phosphate <=> D-Fructose 6-phosphate (R05339, EC 5.3.1.27). Catalysed by 6-phospho-3-hexuloisomerase: hxlB (ECOPMV1_04171).
3) D-Fructose 6-phosphate <=> D-Fructose 1,6-bisphosphate. ATP + D-Fructose 6-phosphate <=> ADP + D-Fructose 1,6-bisphosphate (R00756, EC 2.7.1.11). Catalysed by 6-phosphofructokinase 1: pfkA (ECOPMV1_04315); 6-phosphofructokinase 2: pfkB (ECOPMV1_01822).
4) D-Fructose 1,6-bisphosphate <=> D-Glyceraldehyde 3-phosphate. D-Fructose 1,6-bisphosphate <=> Glycerone phosphate + D-Glyceraldehyde 3-phosphate (R01068, EC 4.1.2.13). Catalysed by fructose-bisphosphate aldolase, class II: fbaA_2 (ECOPMV1_03194), fbaA_3 (ECOPMV1_03992), kbaY_4 (ECOPMV1_03993); fructose-bisphosphate aldolase, class I: fbaB (ECOPMV1_02255).

Reaction sequence 17 (genes listed for only part of it)
1) Pyruvate => (R)-2-Methylmalate. Reaction R07399. No gene is listed for this step.
2) (R)-2-Methylmalate => 2-Methylmaleate. (R)-2-Methylmalate <=> 2-Methylmaleate + H2O (R03896, EC 4.2.1.35). Catalysed by 3-isopropylmalate/(R)-2-methylmalate dehydratase large subunit: leuC (ECOPMV1_00076); 3-isopropylmalate/(R)-2-methylmalate dehydratase small subunit: leuD (ECOPMV1_00075).
3) 2-Methylmaleate => D-erythro-3-Methylmalate. 2-Methylmaleate + H2O <=> D-erythro-3-Methylmalate (R03898, EC 4.2.1.35). Catalysed by 3-isopropylmalate/(R)-2-methylmalate dehydratase large subunit: leuC; 3-isopropylmalate/(R)-2-methylmalate dehydratase small subunit: leuD.
4) D-erythro-3-Methylmalate => 2-Oxobutanoate. 2-Oxobutanoate + CO2 + NADH + H+ <=> D-erythro-3-Methylmalate + NAD+ (R00994, EC 1.1.1.85). Catalysed by 3-isopropylmalate dehydrogenase: leuB (ECOPMV1_00077).

Reaction sequence 18 (genes listed for only part of it)
1) L-Methionine => S-Adenosyl-L-methionine. Orthophosphate + Diphosphate + S-Adenosyl-L-methionine <=> ATP + L-Methionine + H2O (R00177, EC 2.5.1.6). Catalysed by S-adenosylmethionine synthetase: metK (ECOPMV1_03215).
2) S-Adenosyl-L-methionine => S-Adenosyl-L-homocysteine. Reaction R10404. No gene is listed for this step.
3) S-Adenosyl-L-homocysteine => S-Ribosyl-L-homocysteine. S-Adenosyl-L-homocysteine + H2O <=> S-Ribosyl-L-homocysteine + Adenine (R00194, EC 3.2.2.9). Catalysed by adenosylhomocysteine nucleosidase: mtnN (ECOPMV1_00165).
4) S-Ribosyl-L-homocysteine => L-Homocysteine. S-Ribosyl-L-homocysteine <=> (S)-4,5-Dihydroxypentane-2,3-dione + L-Homocysteine (R01291, EC 4.4.1.21). Catalysed by S-ribosylhomocysteine lyase: luxS (ECOPMV1_02943).
5) L-Homocysteine => L-Cystathionine. Reaction R10305. No gene is listed for this step.
6) L-Cystathionine => L-Cysteine. Reaction R01001. No gene is listed for this step.

Reaction sequence 19 (genes listed for only part of it)
1) L-Glutamate => L-Glutamyl 5-phosphate. Reaction R00239. No gene is listed for this step.
2) L-Glutamyl 5-phosphate => L-Glutamate 5-semialdehyde. L-Glutamate 5-semialdehyde + Orthophosphate + NADP+ <=> L-Glutamyl 5-phosphate + NADPH + H+ (R03313, EC 1.2.1.41). Catalysed by glutamate-5-semialdehyde dehydrogenase: proA (ECOPMV1_00274).
3) L-Glutamate 5-semialdehyde => (S)-1-Pyrroline-5-carboxylate. L-Glutamate 5-semialdehyde <=> (S)-1-Pyrroline-5-carboxylate + H2O (R03314). Non-enzymatic.
4) (S)-1-Pyrroline-5-carboxylate => L-Proline. L-Proline + NADP+ <=> (S)-1-Pyrroline-5-carboxylate + NADPH + H+ (R01251, EC 1.5.1.2). Catalysed by pyrroline-5-carboxylate reductase: proC (ECOPMV1_00373).

Further reactions
  N-Acetyl-L-citrulline => L-Citrulline. N-Acetyl-L-citrulline + H2O <=> Acetate + L-Citrulline (R09107, EC 3.5.1.16). Catalysed by acetylornithine deacetylase: argE_2.
  L-Threonine => 2-Oxobutanoate. L-Threonine <=> 2-Oxobutanoate + Ammonia (R00996, EC 4.3.1.19). Catalysed by threonine dehydratase: tdcB (ECOPMV1_03431), ilvA (ECOPMV1_04108).
  O-Phospho-L-homoserine => L-Threonine. O-Phospho-L-homoserine + H2O <=> L-Threonine + Orthophosphate (R01466, EC 4.2.3.1). Catalysed by threonine synthase: thrC (ECOPMV1_00004).
  Prephenate => L-Arogenate. Oxaloacetate + L-Arogenate <=> L-Aspartate + Prephenate (R01731, EC 2.6.1.57). Catalysed by aromatic-amino-acid transaminase: tyrB.
  L-Arogenate => L-Phenylalanine. L-Arogenate <=> L-Phenylalanine + H2O + CO2 (R00691, EC 4.2.1.51). Catalysed by chorismate mutase / prephenate dehydratase: pheA.
  D-Ribose 5-phosphate => 5-Phospho-alpha-D-ribose 1-diphosphate. ATP + D-Ribose 5-phosphate <=> AMP + 5-Phospho-alpha-D-ribose 1-diphosphate (R01049, EC 2.7.6.1). Catalysed by ribose-phosphate pyrophosphokinase: prs (ECOPMV1_01336).
  3-Methyl-2-oxobutanoic acid => alpha-Isopropylmalate. alpha-Isopropylmalate + CoA <=> Acetyl-CoA + 3-Methyl-2-oxobutanoic acid + H2O (R01213, EC 2.3.3.13). Catalysed by 2-isopropylmalate synthase: leuA (ECOPMV1_00078).
  alpha-Isopropylmalate => (2R,3S)-3-Isopropylmalate. (2R,3S)-3-Isopropylmalate <=> alpha-Isopropylmalate (R10170, EC 4.2.1.33). Catalysed by 3-isopropylmalate/(R)-2-methylmalate dehydratase large subunit: leuC; 3-isopropylmalate/(R)-2-methylmalate dehydratase small subunit: leuD.
  (2R,3S)-3-Isopropylmalate => 4-Methyl-2-oxopentanoate. (2R,3S)-3-Isopropylmalate + NAD+ <=> 4-Methyl-2-oxopentanoate + CO2 + NADH + H+ (R10052, EC 1.1.1.85). Catalysed by 3-isopropylmalate dehydrogenase: leuB.
  L-Aspartate <=> Oxaloacetate. L-Aspartate + 2-Oxoglutarate <=> Oxaloacetate + L-Glutamate (R00355, EC 2.6.1.1). Catalysed by aspartate aminotransferase: aspC_1.
  L-Aspartate => L-Asparagine. ATP + L-Aspartate + Ammonia <=> AMP + Diphosphate + L-Asparagine (R00483, EC 6.3.1.1). Catalysed by aspartate--ammonia ligase: asnA (ECOPMV1_04082).
  L-Aspartate => L-Asparagine. ATP + L-Aspartate + L-Glutamine + H2O <=> AMP + Diphosphate + L-Asparagine + L-Glutamate (R00578, EC 6.3.5.4). Catalysed by asparagine synthase (glutamine-hydrolysing): asnB (ECOPMV1_00680).
  L-Glutamate => L-Glutamine. ATP + L-Glutamate + Ammonia <=> ADP + Orthophosphate + L-Glutamine (R00253, EC 6.3.1.2). Catalysed by glutamine synthetase: glnA (ECOPMV1_04233).
  L-Glutamine => L-Glutamate. 2 L-Glutamate + NADP+ <=> L-Glutamine + 2-Oxoglutarate + NADPH + H+ (R00114, EC 1.4.1.13). Catalysed by glutamate synthase (NADPH) large chain: gltB (ECOPMV1_03524); glutamate synthase (NADPH) small chain: gltD_4 (ECOPMV1_03525).
  L-Threonine <=> Glycine. L-Threonine <=> Glycine + Acetaldehyde (R00751, EC 4.1.2.48). Catalysed by threonine aldolase: ltaE (ECOPMV1_00873).
  Glycine <=> L-Serine. 5,10-Methylenetetrahydrofolate + Glycine + H2O <=> Tetrahydrofolate + L-Serine (R00945, EC 2.1.2.1). Catalysed by glycine hydroxymethyltransferase: glyA (ECOPMV1_02731).
  L-Serine => Pyruvate. L-Serine <=> Pyruvate + Ammonia (R00220, EC 4.3.1.17, 4.3.1.19). Catalysed by L-serine dehydratase: sdaA (ECOPMV1_01906), sdaB (ECOPMV1_03054), tdcG (ECOPMV1_03426); threonine dehydratase: tdcB, ilvA.
  2-Oxoglutarate <=> L-Glutamate. L-Alanine + 2-Oxoglutarate <=> Pyruvate + L-Glutamate (R00258, EC 2.6.1.2). Catalysed by alanine-synthesizing transaminase: ECOPMV1_02449.
  (S)-1-Pyrroline-5-carboxylate => L-Proline. L-Proline + NAD+ <=> (S)-1-Pyrroline-5-carboxylate + NADH + H+ (R01248, EC 1.5.1.2). Catalysed by pyrroline-5-carboxylate reductase: proC.
  O-Phospho-L-serine => L-Cysteine. O-Phospho-L-serine + Hydrogen sulfide <=> L-Cysteine + Orthophosphate (R07274, EC 2.5.1.47). Catalysed by cysteine synthase: cysK.
  O-Acetyl-L-serine => S-Sulfo-L-cysteine. O-Acetyl-L-serine + Thiosulfate <=> S-Sulfo-L-cysteine + Acetate (R03132, EC 2.5.1.144). Catalysed by S-sulfo-L-cysteine synthase (O-acetyl-L-serine-dependent): cysM (ECOPMV1_02623).
  L-Histidinol => L-Histidine. L-Histidinol + 2 NAD+ + H2O <=> L-Histidine + 2 NADH + 2 H+ (R01158, EC 1.1.1.23). Catalysed by histidinol dehydrogenase: hisD.
  L-Leucine <=> 4-Methyl-2-oxopentanoate. L-Leucine + 2-Oxoglutarate <=> 4-Methyl-2-oxopentanoate + L-Glutamate (R01090, EC 2.6.1.42). Catalysed by branched-chain amino acid aminotransferase: ilvE.

Name of this pathway: Biosynthesis of amino acids - Escherichia coli O18:K1 PMV-1 (ExPEC)
KEGG pathway ecoi01230
Class: Pathway map

Modules complete in this genome
  Valine/isoleucine biosynthesis, pyruvate => valine / 2-oxobutanoate => isoleucine (M00019)
  Serine biosynthesis, glycerate-3P => serine (M00020)
  Cysteine biosynthesis, serine => cysteine (M00021)
  Shikimate pathway, phosphoenolpyruvate + erythrose-4P => chorismate (M00022)
  Tryptophan biosynthesis, chorismate => tryptophan (M00023)
  Phenylalanine biosynthesis, chorismate => phenylpyruvate => phenylalanine (M00024)
  Tyrosine biosynthesis, chorismate => HPP => tyrosine (M00025)
  Histidine biosynthesis, PRPP => histidine (M00026)
  Ornithine biosynthesis, glutamate => ornithine (M00028)
  Citrate cycle, first carbon oxidation, oxaloacetate => 2-oxoglutarate (M00010)
  Glycolysis, core module involving three-carbon compounds (M00002)
  PRPP biosynthesis, ribose-5P => PRPP (M00005)
  Pentose phosphate pathway, non-oxidative phase, fructose-6P => ribose-5P (M00007)
  Lysine biosynthesis, succinyl-DAP pathway, aspartate => lysine (M00016)
  Methionine biosynthesis, aspartate => homoserine => methionine (M00017)
  Threonine biosynthesis, aspartate => homoserine => threonine (M00018)
  Isoleucine biosynthesis, threonine => 2-oxobutanoate => isoleucine (M00570)
  Leucine biosynthesis, 2-oxoisovalerate => 2-oxoisocaproate (M00432)
  Arginine biosynthesis, ornithine => arginine (M00844)
